One subsystem of AGORA 1.03 Prevotella nanceiensis DSM 19126, a genome-scale metabolic model of Prevotella nanceiensis DSM 19126: 8 reactions and 2 genes.

reaction | equation | compartment | EC | gene rule | PMID
Cobinamide adenyltransferase | ATP + Cobinamide + H+ <-> Adenosyl cobinamide + triphosphate(5-) | cytosol | 2.5.1.17 | unknown gene | -
Adenosyl cobinamide kinase | Adenosyl cobinamide + ATP -> Adenosyl cobinamide phosphate + ADP + H+ | cytosol | 2.7.1.156 | unknown gene | -
Adenosyl cobinamide phosphate guanyltransferase | Adenosyl cobinamide phosphate + GTP + H+ -> Adenosine-GDP-cobinamide + Diphosphate | cytosol | 2.7.7.62 | unknown gene | -
Adenosylcobalamin 5-phosphate synthase | Adenosine-GDP-cobinamide + N1-(alpha-D-ribosyl)-5,6-dimethylbenzimidazole -> Adenosylcobalamin + GMP + H+ | cytosol | 2.7.8.26 | unknown gene | -
precorrin-8X methylmutase | cobalt-precorrin 8 <-> Cobyrinate | cytosol | 5.4.99.60 | g.29667.CDS.216 | -
Oxygen Independent coproporphyrinogen-III oxidase | 2 S-Adenosyl-L-methionine + Coproporphyrinogen III -> 2 CO2 + 2 5-Deoxyadenosine + 2 L-methionine + Protoporphyrinogen IX | cytosol | 1.3.98.3, 1.3.99.22 | g.29667.CDS.2179 | -
precorrin-8X methylmutase | H+ + Precorrin 8 -> Hydrogenobyrinate | cytosol | 5.4.99.61 | g.29667.CDS.216 | -
alpha-ribazole 5-phosphate phosphatase | N1-(5-Phospho-alpha-D-ribosyl)-5,6-dimethylbenzimidazole + H2O -> phosphate + N1-(alpha-D-ribosyl)-5,6-dimethylbenzimidazole | cytosol | 3.1.3.73 | unknown gene | -

Subsystem: Vitamin B12 metabolism